AGORA2 Streptococcus agalactiae LMG 15089: Nucleotide interconversion
Organism: Streptococcus agalactiae LMG 15089
63 reactions and 51 genes.

- 2,3-cyclic UMP(1-) + H2O => 3-UMP(2-) + H+ in the cytosol. 2,3-Cyclic UMP 3-nucleotidohydrolase (EC 3.1.4.16), encoded by WP_000033934.1 or SAG0085_RS114590.
- 2,3-Cyclic CMP + H2O => 3-cmp + H+ in the cytosol. 2,3-Cyclic CMP 3-nucleotidohydrolase (EC 3.1.4.16), encoded by SAG0085_RS114590 or WP_000033934.1.
- 2,3-Cyclic AMP + H2O => 3-AMP(2-) + H+ in the cytosol. 2,3-Cyclic AMP 3-nucleotidohydrolase (EC 3.1.4.16), encoded by SAG0085_RS114590 or WP_000033934.1.
- 2,3-Cyclic GMP + H2O => 3-GMP + H+ in the cytosol. 2,3-Cyclic GMP 3-nucleotidohydrolase (EC 3.1.4.16), encoded by WP_000033934.1 or SAG0085_RS114590.
- AMP + ATP <=> 2 ADP in the cytosol. Adenylate Kinase (EC 2.7.4.3), encoded by SAG0085_RS115450 or WP_001050420.1.
- ATP => 3,5-cyclic AMP(1-) + Diphosphate in the cytosol. Adenylate Cyclase (EC 4.6.1.1), encoded by (WP_000149079.1 or SAG0085_RS118005) or (SAG0085_RS118005 or WP_000149079.1).
- ADPribose + H2O => AMP + 2 H+ + alpha-D-Ribose 5-phosphate in the cytosol. ADPribose Diphosphatase (EC 3.6.1.13), encoded by SAG0085_RS118305 or QOR44_RS07540.
- H2O + adenosine 3,5-bismonophosphate(4-) => AMP + phosphate in the cytosol. 3, 5-Bisphosphate Nucleotidase (EC 3.1.3.7, 3.1.3.97), no gene assigned.
- ATP + Cytidine => ADP + CMP + H+ in the cytosol. ATPcytidine 5-Phosphotransferase (EC 2.7.1.213, 2.7.1.48), encoded by SAG0085_RS113615 or udk.
- Cytidine + GTP => CMP + GDP + H+ in the cytosol. cytidine kinase (GTP) (EC 2.7.1.213, 2.7.1.48), encoded by SAG0085_RS113615 or udk.
- ATP + CMP <=> ADP + CDP in the cytosol. Cytidylate Kinase (CMP) (EC 2.7.4.14, 2.7.4.25), encoded by SAG0085_RS120360 or WP_001084722.1.
- ATP + CDP <=> ADP + CTP in the cytosol. Nucleoside-Diphosphate Kinase (ATP:CDP) (EC 2.7.4.6), encoded by SAG0085_RS113965 or WP_000438314.1.
- CTP + Reduced thioredoxin => dCTP + H2O + Oxidized thioredoxin in the cytosol. ribonucleoside-triphosphate reductase (CTP) (EC 1.17.4.2), encoded by SAG0085_RS118560.
- ATP + dCDP <=> ADP + dCTP in the cytosol. Nucleoside-Diphosphate Kinase (ATP:dCDP) (EC 2.7.4.6), encoded by SAG0085_RS113965 or WP_000438314.1.
- CDP + Reduced thioredoxin => dCDP + H2O + Oxidized thioredoxin in the cytosol. Ribonucleoside-Diphosphate Reductase (CDP) (EC 1.17.4.1), encoded by (SAG0085_RS119565 or SAG0085_RS113575) and (SAG0085_RS119560 or SAG0085_RS114595) and (SAG0085_RS113580 or SAG0085_RS119555).
- ATP + dCMP <=> ADP + dCDP in the cytosol. Cytidylate Kinase (dCMP) (EC 2.7.4.13, 2.7.4.14, 2.7.4.25), encoded by WP_001084722.1 or SAG0085_RS120360.
- ATP + Deoxyuridine => ADP + dUMP + H+ in the cytosol. Deoxyuridine Kinase (ATP:Deoxyuridine) (EC 2.7.1.145, 2.7.1.21), encoded by QOR44_RS05390 or SAG0085_RS117920.
- dUMP + 5,10-Methylenetetrahydrofolate => 7,8-Dihydrofolate + dTMP in the cytosol. Thymidylate Synthase (EC 2.1.1.45), encoded by SAG0085_RS120720 or QOR44_RS06450.
- ATP + dTMP => ADP + dTDP in the cytosol. DTMP Kinase (EC 2.7.4.12, 2.7.4.13, 2.7.4.9), encoded by SAG0085_RS122030 or WP_000715592.1.
- ATP + dTDP <=> ADP + dTTP in the cytosol. Nucleoside-Diphosphate Kinase (ATP:dTDP) (EC 2.7.4.6), encoded by SAG0085_RS113965 or WP_000438314.1.
- ATP + dUMP <=> ADP + dUDP in the cytosol. ATP:dUMP Phosphotransferase (EC 3.2.1.18), encoded by gmk or SAG0085_RS121795.
- ATP + dUDP <=> ADP + dUTP in the cytosol. Nucleoside-Diphosphate Kinase (ATP:dUDP) (EC 2.7.4.6), encoded by SAG0085_RS113965 or WP_000438314.1.
- Deoxyuridine + phosphate <=> 2-Deoxy-D-ribose 1-phosphate + uracil in the cytosol. Deoxyuridine Phosphorylase (EC 2.4.2.1, 2.4.2.2, 2.4.2.3, 2.4.2.4), encoded by (SAG0085_RS115225 or SAG0085_RS115215) or (deoD or WP_001866071.1 or WP_000173383.1).
- ATP + GDP <=> ADP + GTP in the cytosol. Nucleoside-Diphosphate Kinase (ATP:GDP) (EC 2.7.4.6), encoded by SAG0085_RS113965 or WP_000438314.1.
- ATP + dIDP <=> ADP + dITP(4-) in the cytosol. Nucleoside-Diphosphate Kinase (ATP:DIDP) (EC 2.7.4.6), encoded by WP_000438314.1.
- ATP + UDP <=> ADP + UTP in the cytosol. Nucleoside-Diphosphate Kinase (ATP:UDP) (EC 2.7.4.6), encoded by SAG0085_RS113965 or WP_000438314.1.
- ATP + Ammonium + UTP => ADP + CTP + 2 H+ + phosphate in the cytosol. CTP Synthase (NH3) (EC 6.3.4.2), encoded by SAG0085_RS112615 or (SAG0085_RS113105 or WP_000514047.1).
- Cytidine + UTP => CMP + H+ + UDP in the cytosol. UTPcytidine 5-phosphotransferase (EC 2.7.1.48), encoded by SAG0085_RS113615 or udk.
- Reduced thioredoxin + UTP => dUTP + H2O + Oxidized thioredoxin in the cytosol. ribonucleoside-triphosphate reductase (UTP) (EC 1.17.4.2), encoded by SAG0085_RS118560.
- ATP + Nucleoside phosphate <=> ADP + Nucleoside diphosphate in the cytosol. ATP:nucleoside-phosphate phosphotransferase, encoded by SAG0085_RS121795 or gmk.
- AMP + H2O => Adenosine + phosphate in the cytosol. 5-Nucleotidase (AMP) (EC 3.1.3.5), encoded by SAG0085_RS120630.
- Adenosine + ATP => ADP + AMP + H+ in the cytosol. Adenosine Kinase (EC 2.7.1.20, 2.7.1.74), encoded by SAG0085_RS119865 or coaE.
- Adenosine + phosphate <=> Adenine + alpha-D-Ribose 1-phosphate in the cytosol. Purine-Nucleoside Phosphorylase (Adenosine) (EC 2.4.2.1), encoded by (SAG0085_RS115215 or SAG0085_RS115225) or (deoD or WP_001866071.1 or WP_000173383.1).
- phosphate + xanthosine <=> alpha-D-Ribose 1-phosphate + Xanthine in the cytosol. Purine-Nucleoside Phosphorylase (Xanthosine) (EC 2.4.2.-, 2.4.2.1), encoded by (SAG0085_RS115225 or SAG0085_RS115215) or (WP_001866071.1 or WP_000173383.1 or deoD).
- ADP + Reduced thioredoxin => dADP + H2O + Oxidized thioredoxin in the cytosol. Ribonucleoside-Diphosphate Reductase (ADP) (EC 1.17.4.1), encoded by (SAG0085_RS119555 or SAG0085_RS113580) and (SAG0085_RS114595 or SAG0085_RS119560) and (SAG0085_RS113575 or SAG0085_RS119565).
- dATP + GMP <=> dADP + GDP in the cytosol. guanylate kinase (GMPdATP) (EC 2.7.4.8), encoded by SAG0085_RS121795 or gmk.
- ATP + dADP <=> ADP + dATP in the cytosol. Nucleoside-Diphosphate Kinase (ATP:dADP) (EC 2.7.4.6), encoded by SAG0085_RS113965 or WP_000438314.1.
- ATP + dAMP(2-) <=> ADP + dADP in the cytosol. ATP:AMP Phosphotransferase Ec:2.7.4.11, encoded by WP_001050420.1 or SAG0085_RS115450.
- GDP + Reduced thioredoxin => dGDP + H2O + Oxidized thioredoxin in the cytosol. Ribonucleoside-Diphosphate Reductase (GDP) (EC 1.17.4.1), encoded by (SAG0085_RS119565 or SAG0085_RS113575) and (SAG0085_RS113580 or SAG0085_RS119555) and (SAG0085_RS114595 or SAG0085_RS119560).
- ATP + dGMP <=> ADP + dGDP in the cytosol. Deoxyguanylate Kinase (dGMP:ATP) (EC 2.7.4.12, 2.7.4.13, 2.7.4.8), encoded by (gmk or SAG0085_RS121795) or (gmk or SAG0085_RS121795).
- ATP + dGDP <=> ADP + dGTP in the cytosol. Nucleoside-Diphosphate Kinase (ATP:dGDP) (EC 2.7.4.6), encoded by SAG0085_RS113965 or WP_000438314.1.
- dGTP + H2O => Deoxyguanosine + triphosphate(5-) in the cytosol. Nucleoside triphosphate tripolyhydrolase (EC 3.1.5.1), encoded by SAG0085_RS115995.
- ATP + Deoxyguanosine => ADP + dGMP + H+ in the cytosol. ATP:Deoxyguanosine 5-Phosphotransferase (EC 2.7.1.113), encoded by (SAG0085_RS114285 and (SAG0085_RS114285 or WP_000909526.1)) or SAG0085_RS114285.
- dGMP + H2O => Deoxyguanosine + phosphate in the cytosol. 5-Nucleotidase (dGMP) (EC 3.1.3.5, 3.1.3.89), encoded by SAG0085_RS120630.
- AMP + triphosphate(5-) <=> ADP + Diphosphate in the cytosol. adenylate kinase (Inorganic triphosphate) (EC 2.7.4.3), encoded by SAG0085_RS115450 or WP_001050420.1.
- Reduced thioredoxin + UDP => dUDP + H2O + Oxidized thioredoxin in the cytosol. Ribonucleoside-Diphosphate Reductase (UDP) (EC 1.17.4.1), encoded by (SAG0085_RS114595 or SAG0085_RS119560) and (SAG0085_RS113580 or SAG0085_RS119555) and (SAG0085_RS113575 or SAG0085_RS119565).
- ATP + Reduced thioredoxin => dATP + H2O + Oxidized thioredoxin in the cytosol. ribonucleoside-triphosphate reductase (ATP) (EC 1.17.4.2), encoded by SAG0085_RS118560.
- GTP + Reduced thioredoxin => dGTP + H2O + Oxidized thioredoxin in the cytosol. ribonucleoside-triphosphate reductase (GTP) (EC 1.17.4.2), encoded by SAG0085_RS118560.
- ATP + H+ + sulfate => 5-adenylyl sulfate(2-) + Diphosphate in the cytosol. Sulfate Adenylyltransferase (EC 2.7.7.4), encoded by WP_000802348.1.
- ATP + Thymidine => ADP + dTMP + H+ in the cytosol. Thymidine Kinase (ATP:Thymidine) (EC 2.7.1.145, 2.7.1.21), encoded by QOR44_RS05390 or SAG0085_RS117920.
- ATP + UMP <=> ADP + UDP in the cytosol. UMP Kinase (EC 2.7.4.14, 2.7.4.22, 2.7.4.4), encoded by (WP_001050420.1 or SAG0085_RS115450) or (gmk or SAG0085_RS121795).
- L-aspartate + GTP + IMP => N6-(1,2-Dicarboxyethyl)-AMP + GDP + 2 H+ + phosphate in the cytosol. Adenylosuccinate Synthase (EC 6.3.4.4), encoded by SAG0085_RS114245 or QOR44_RS08855.
- Cytidine + ITP(3-) => CMP + H+ + IDP(3-) in the cytosol. ITPcytidine 5-phosphotransferase (EC 2.7.4.14), encoded by SAG0085_RS120360 or WP_001084722.1.
- ATP + IDP(3-) <=> ADP + ITP(3-) in the cytosol. Nucleoside-Diphosphate Kinase (ATP:IDP) (EC 2.7.4.6), encoded by SAG0085_RS113965 or WP_000438314.1.
- 2-deoxyadenosine + H2O + H+ => Deoxyinosine + Ammonium in the cytosol. Deoxyadenosine Deaminase (EC 3.5.4.4), encoded by SAG0085_RS116120 or WP_000189639.1.
- ATP + 2-deoxyadenosine => ADP + dAMP(2-) + H+ in the cytosol. Deoxyadenosine Kinase (EC 2.7.1.145, 2.7.1.74, 2.7.1.76), encoded by SAG0085_RS114285 and (WP_000909526.1 or SAG0085_RS114285).
- dAMP(2-) + H2O => 2-deoxyadenosine + phosphate in the cytosol. 5-Nucleotidase (dAMP) (EC 3.1.3.5, 3.1.3.89), encoded by SAG0085_RS120630.
- ATP + GMP <=> ADP + GDP in the cytosol. Guanylate Kinase (GMP:ATP) (EC 2.7.4.8), encoded by (SAG0085_RS121795 or gmk) or (SAG0085_RS121795 or gmk).
- GMP + 2 H+ + NADPH => IMP + NADP+ + Ammonium in the cytosol. GMP Reductase (EC 1.7.1.7), encoded by SAG0085_RS117960.
- H2O + IMP + NAD+ => H+ + NADH + Xanthosine 5-phosphate in the cytosol. IMP Dehydrogenase (EC 1.1.1.205), encoded by SAG0085_RS118910 or guaB.
- ATP + L-glutamine + H2O + Xanthosine 5-phosphate => AMP + L-glutamate + GMP + 2 H+ + Diphosphate in the cytosol. GMP Synthase (EC 6.3.5.2), no gene assigned.
- GMP + H2O => Guanosine + phosphate in the cytosol. 5-Nucleotidase (GMP) (EC 3.1.3.5), encoded by SAG0085_RS120630.
- H2O + Xanthosine 5-phosphate => phosphate + xanthosine in the cytosol. 5-Nucleotidase (XMP) (EC 3.1.3.5), encoded by SAG0085_RS120630.